Fatty acid oxidation in Staphylococcus aureus M0029
Subsystem of AGORA2 Staphylococcus aureus M0029, a genome-scale metabolic model of Staphylococcus aureus M0029, version 2.01. It holds 9 reactions and 8 genes.

reaction | equation | compartment | EC | gene rule | PMID
acetyl-CoA C-acyltransferase (butanoyl-CoA) (r) | Acetyl-CoA + Butanoyl-CoA <-> 3-Oxohexanoyl-CoA + CoA | cytosol | 2.3.1.16 | (SWE_RS04440 or SWE_RS16910 or SWE_RS16310) or (SWE_RS04440 or SWE_RS16910) | -
acetyl-CoA C-acyltransferase (hexanoyl-CoA) (r) | Acetyl-CoA + Hexanoyl-CoA (n-C6:0CoA) <-> 3-Oxooctanoyl-CoA + CoA | cytosol | 2.3.1.16 | SWE_RS04440 or SWE_RS16910 or SWE_RS16310 | -
acetyl-CoA C-acyltransferase (octanoyl-CoA) (r) | Acetyl-CoA + Octanoyl-CoA (n-C8:0CoA) <-> 3-Oxodecanoyl-CoA + CoA | cytosol | 2.3.1.16 | SWE_RS16910 or SWE_RS16310 or SWE_RS04440 | -
acetyl-CoA C-acyltransferase (decanoyl-CoA) (r) | Acetyl-CoA + Decanoyl-CoA (n-C10:0CoA) <-> 3-Oxododecanoyl-CoA + CoA | cytosol | 2.3.1.16 | SWE_RS16910 or SWE_RS16310 or SWE_RS04440 | -
acetyl-CoA C-acyltransferase (dodecanoyl-CoA) (r) | Acetyl-CoA + Dodecanoyl-CoA (n-C12:0CoA) <-> 3-Oxotetradecanoyl-CoA + CoA | cytosol | 2.3.1.16 | SWE_RS04440 or SWE_RS16910 or SWE_RS16310 | -
acetyl-CoA C-acyltransferase (tetradecanoyl-CoA) (r) | Acetyl-CoA + Tetradecanoyl-CoA (n-C14:0CoA) <-> 3-oxopalmitoyl-CoA(4-) + CoA | cytosol | 2.3.1.16 | SWE_RS04440 or SWE_RS16910 or SWE_RS16310 | -
Acetyl Coenzyme A Carboxylase | Acetyl-CoA + ATP + Bicarbonate -> ADP + H+ + Malonyl-CoA + phosphate | cytosol | 6.4.1.2 | SWE_RS09380 or SWE_RS09385 | -
Malonyl Coenzyme A-Acp Transacylase | acyl carrier protein + Malonyl-CoA <-> CoA + Malonyl-[acyl-carrier protein] | cytosol | 2.3.1.85 | SWE_RS07540 | -
Acetyl Coenzyme A Acp Transacylase | acyl carrier protein + Acetyl-CoA <-> Acetyl-ACP + CoA | cytosol | 2.3.1.38 | SWE_RS06340 and SWE_RS06335 | -